Pathway: Phosphotransferase system (PTS) - Burkholderia mallei ATCC 23344
KEGG pathway bma02060
Organism: Burkholderia mallei ATCC 23344 (Prokaryotes > Bacteria > Betaproteobacteria > Burkholderia)
The steps and any description are KEGG's general ones. This genome's genes are matched to them by orthology.
Class: Environmental Information Processing > Membrane transport

Interactions and regulation (reference wiring, genes placed by orthology)
Key: -> activation, -| inhibition, => induced expression, =| repressed expression, --- binding, -+- dissociation, ..> indirect effect, -/- lost interaction, ... state change.
ptsI -> ptsH (phosphorylation)
ptsH -> nagE; BMA3213 [manXa] (phosphorylation)
BMA3213 [manXa] is linked to D-Mannose 6-phosphate (relation type not given)
nagE is linked to N-Acetyl-D-glucosamine 6-phosphate (relation type not given)
ptsI -> ptsH/BMA3171 [fruB] (phosphorylation)
D-Mannose is linked to BMA3213 [manXa] (relation type not given)
N-Acetyl-D-glucosamine is linked to nagE (relation type not given)
Nitrogen is linked to ptsN (relation type not given)

Genes
ptsI (BMA3211): phosphoenolpyruvate-protein phosphotransferase [K08483; EC 2.7.3.9]
ptsH (BMA3212): phosphocarrier protein HPr [K02784]
nagE (BMA3172): PTS system, N-acetylglucosamine-specific IIABC component [K02804; EC 2.7.1.193]
BMA3213: PTS system, fructose-specific IIA component [K02793; EC 2.7.1.191]
BMA3171: PTS system, glucose-specific EIIA/HPr/phosphoenolpyruvate-protein phosphotransferase components [K23993; EC 2.7.3.9, 2.7.1.202]
ptsN (BMA3110): PTS system, nitrogen regulatory IIA protein [K02806; EC 2.7.1.-]
